One subsystem of . (ModelSEED/MicrobiomeNotebooks), a genome-scale metabolic model of Parabacteroides johnsonii DSM 18315: 67 reactions and 47 genes.
The model file names no subsystems; reactions are grouped by the subsystem or pathway that their identifiers have in BiGG, VMH, KEGG or MetaCyc, so a group may be only a fragment of its pathway.

reaction | equation | compartment | EC | gene rule | PMID
XTP pyrophosphohydrolase | H2O + XTP => PPi + 2 H+ + XMP | cytosol | 3.6.1.-, 3.6.1.19, 3.6.1.66 | HENFFC_16090 | -
Xanthosine-5'-phosphate:L-glutamine amido-ligase (AMP-forming) | H2O + ATP + L-Glutamine + XMP => PPi + AMP + L-Glutamate + 3 H+ + GMP | cytosol | 6.3.5.2 | HENFFC_11855 or HENFFC_12605 or HENFFC_09310 or HENFFC_09315 or HENFFC_09310 or HENFFC_09315 | -
Guanosine 5'-monophosphate phosphohydrolase | H2O + GMP => Phosphate + Guanosine | cytosol | 3.1.3.5 | HENFFC_14240 | -
guanosine:phosphate alpha-D-ribosyltransferase | Phosphate + Guanosine <=> Guanine + Ribose 1-phosphate | cytosol | 2.4.2.1, 2.4.2.15 | HENFFC_01725 or HENFFC_08845 | -
GMP:diphosphate 5-phospho-alpha-D-ribosyltransferase | PRPP + Guanine => PPi + H+ + GMP | cytosol | 2.4.2.22, 2.4.2.7, 2.4.2.8 | HENFFC_10285 | -
ATP:GMP phosphotransferase | ATP + H+ + GMP <=> ADP + GDP | cytosol | 2.7.4.8 | HENFFC_09240 | -
Deoxyguanosine:orthophosphate ribosyltransferase | Phosphate + Deoxyguanosine <=> Guanine + deoxyribose-1-phosphate | cytosol | 2.4.2.1, 2.4.2.4 | HENFFC_01725 or HENFFC_08845 | -
Guanine aminohydrolase | H2O + H+ + Guanine => NH3 + XAN | cytosol | 3.5.4.3 | HENFFC_06780 | -
Xanthosine ribohydrolase | H2O + Xanthosine <=> D-Ribose + XAN | cytosol | 3.2.2.1, 3.2.2.8 | HENFFC_04300 | -
Inosine ribohydrolase | H2O + Inosine <=> D-Ribose + HYXN | cytosol | 3.2.2.1, 3.2.2.2, 3.2.2.8 | HENFFC_04300 | -
Guanosine ribohydrolase | H2O + Guanosine <=> D-Ribose + Guanine | cytosol | 3.2.2.1, 3.2.2.8 | HENFFC_04300 | -
IMP:diphosphate phospho-D-ribosyltransferase | PRPP + HYXN => PPi + H+ + IMP | cytosol | 2.4.2.8 | HENFFC_10285 | -
IMP:L-aspartate ligase (GDP-forming) | GTP + L-Aspartate + IMP => Phosphate + GDP + 2 H+ + Adenylosuccinate | cytosol | 6.3.4.4 | HENFFC_12155 | -
N6-(1,2-dicarboxyethyl)AMP AMP-lyase (fumarate-forming) | Adenylosuccinate <=> AMP + Fumarate | cytosol | 4.3.2.2 | HENFFC_19375 or HENFFC_19375 | -
1-(5'-Phosphoribosyl)-5-amino-4-(N-succinocarboxamide)-imidazole AMP-lyase | SAICAR <=> H+ + Fumarate + AICAR | cytosol | 4.3.2.2 | HENFFC_19375 | -
10-Formyltetrahydrofolate:5'-phosphoribosyl-5-amino-4-imidazolecarboxamide formyltransferase | 10-Formyltetrahydrofolate + AICAR <=> Tetrahydrofolate + FAICAR | cytosol | 2.1.2.3 | HENFFC_03985 or HENFFC_09615 | -
10-Formyltetrahydrofolate:5'-phosphoribosylglycinamide formyltransferase | 10-Formyltetrahydrofolate + GAR <=> H+ + Tetrahydrofolate + N-Formyl-GAR | cytosol | 2.1.2.2 | HENFFC_16750 | -
5'-Phosphoribosylformylglycinamide:L-glutamine amido-ligase (ADP-forming) | H2O + ATP + L-Glutamine + N-Formyl-GAR => ADP + Phosphate + L-Glutamate + H+ + 5'-Phosphoribosylformylglycinamidine | cytosol | 6.3.5.3 | HENFFC_13980 and HENFFC_13980 | -
2-(Formamido)-N1-(5-phosphoribosyl)acetamidine cyclo-ligase (ADP-forming) | ATP + 5'-Phosphoribosylformylglycinamidine => ADP + Phosphate + H+ + AIR | cytosol | 6.3.3.1 | HENFFC_01790 | -
IMP 1,2-hydrolase (decyclizing) | H2O + IMP <=> FAICAR | cytosol | 2.1.2.3, 3.5.4.10 | HENFFC_09615 | -
Inosine 5'-monophosphate phosphohydrolase | H2O + IMP => Phosphate + Inosine | cytosol | 3.1.3.5, 3.1.3.99 | HENFFC_14240 | -
inosine:phosphate alpha-D-ribosyltransferase | Phosphate + Inosine <=> HYXN + Ribose 1-phosphate | cytosol | 2.4.2.1, 2.4.2.15 | HENFFC_01725 or HENFFC_08845 | -
Deoxyinosine:orthophosphate ribosyltransferase | Phosphate + Deoxyinosine <=> HYXN + deoxyribose-1-phosphate | cytosol | 2.4.2.1, 2.4.2.4 | HENFFC_01725 or HENFFC_08845 | -
Deoxyadenosine:orthophosphate ribosyltransferase | Phosphate + Deoxyadenosine <=> Adenine + deoxyribose-1-phosphate | cytosol | 2.4.2.1 | HENFFC_01725 or HENFFC_08845 | -
AMP phosphoribohydrolase | H2O + AMP <=> ribose-5-phosphate + Adenine | cytosol | 3.2.2.4 | HENFFC_06725 | -
Adenosine:phosphate alpha-D-ribosyltransferase | Phosphate + Adenosine <=> Adenine + Ribose 1-phosphate | cytosol | 2.4.2.1 | HENFFC_01725 or HENFFC_08845 | -
Xanthosine:orthophosphate ribosyltransferase | Phosphate + Xanthosine <=> XAN + Ribose 1-phosphate | cytosol | 2.4.2.-, 2.4.2.1 | HENFFC_01725 or HENFFC_08845 | -
XMP:pyrophosphate phosphoribosyltransferase | PRPP + XAN => PPi + H+ + XMP | cytosol | 2.4.2.22, 2.4.2.8 | HENFFC_09980 | -
Xanthosine 5'-phosphate phosphohydrolase | H2O + XMP => Phosphate + Xanthosine | cytosol | 3.1.3.5 | HENFFC_14240 | -
IMP:NAD+ oxidoreductase | H2O + NAD + IMP <=> NADH + H+ + XMP | cytosol | 1.1.1.205 | HENFFC_02115 or HENFFC_13410 | -
guanosine-3',5'-bis(diphosphate) 3'-diphosphohydrolase | H2O + Guanosine 3',5'-bis(diphosphate) => PPi + GDP | cytosol | 3.1.7.2 | HENFFC_14080 | -
ATP:AMP phosphotransferase | ATP + AMP + H+ <=> 2 ADP | cytosol | 2.7.4.3 | HENFFC_10280 | -
2'-Deoxyguanosine 5'-triphosphate:oxydized-thioredoxin 2'-oxidoreductase | GTP + trdrd => H2O + dGTP + trdox | cytosol | 1.17.4.2 | HENFFC_17890 | -
dGTP:pyruvate 2-O-phosphotransferase | Pyruvate + dGTP <=> Phosphoenolpyruvate + H+ + dGDP | cytosol | 2.7.1.40 | HENFFC_14385 | -
dATP:pyruvate 2-O-phosphotransferase | Pyruvate + dATP <=> Phosphoenolpyruvate + H+ + dADP | cytosol | 2.7.1.40 | HENFFC_14385 | -
ATP:dAMP phosphotransferase | ATP + H+ + dAMP <=> ADP + dADP | cytosol | 2.7.4.11, 2.7.4.3 | HENFFC_10280 | -
ATP:dADP phosphotransferase | ATP + dADP <=> ADP + dATP | cytosol | 2.7.4.6 | HENFFC_09795 | -
ATP:(d)GMP phosphotransferase | ATP + H+ + dGMP <=> ADP + dGDP | cytosol | 2.7.4.12, 2.7.4.8 | HENFFC_09240 | -
ATP:dGDP phosphotransferase | ATP + dGDP <=> ADP + dGTP | cytosol | 2.7.4.6 | HENFFC_09795 | -
2'-Deoxyguanosine 5'-triphosphate diphosphohydrolase | H2O + dGTP => PPi + 2 H+ + dGMP | cytosol | 3.6.1.-, 3.6.1.19 | HENFFC_12110 | -
2'-Deoxyguanosine 5'-monophosphate phosphohydrolase | H2O + dGMP => Phosphate + Deoxyguanosine | cytosol | 3.1.3.5 | HENFFC_14240 | -
5-phosphoribosylamine:diphosphate phospho-alpha-D-ribosyltransferase (glutamate-amidating) | H2O + L-Glutamine + PRPP => PPi + L-Glutamate + H+ + 5-Phosphoribosylamine | cytosol | 2.4.2.14 | HENFFC_07975 or HENFFC_08700 | -
5-Phospho-D-ribosylamine:glycine ligase (ADP-forming) | ATP + Glycine + 5-Phosphoribosylamine => ADP + Phosphate + H+ + GAR | cytosol | 6.3.4.13 | HENFFC_16395 | -
ATP:GDP phosphotransferase | ATP + GDP <=> ADP + GTP | cytosol | 2.7.4.6 | HENFFC_09795 | -
Adenosine 5'-monophosphate phosphohydrolase | H2O + AMP => Phosphate + Adenosine | cytosol | 3.1.3.5 | HENFFC_14240 | -
ATP:adenosine 5'-phosphotransferase | ATP + Adenosine => ADP + AMP + H+ | cytosol | 2.7.1.20, 2.7.1.74 | HENFFC_19005 | -
5-carboxyamino-1-(5-phospho-D-ribosyl)imidazole carboxymutase | 5-phosphoribosyl-5-carboxyaminoimidazole <=> 5'-Phosphoribosyl-4-carboxy-5-aminoimidazole | cytosol | 5.4.99.18 | HENFFC_15570 | -
1-(5-Phosphoribosyl)-5-amino-4-carboxyimidazole:L-aspartate ligase (ADP-forming) | ATP + L-Aspartate + 5'-Phosphoribosyl-4-carboxy-5-aminoimidazole => ADP + Phosphate + H+ + SAICAR | cytosol | 6.3.2.6 | HENFFC_02050 | -
ATP:IDP phosphotransferase | ATP + IDP <=> ADP + ITP | cytosol | 2.7.4.6 | HENFFC_09795 | -
Inosine 5'-triphosphate pyrophosphohydrolase | H2O + ITP => PPi + 2 H+ + IMP | cytosol | 3.6.1.-, 3.6.1.19, 3.6.1.8 | HENFFC_16090 | -
ADPribose ribophosphohydrolase | H2O + ADPribose => AMP + 2 H+ + ribose-5-phosphate | cytosol | 3.6.1.-, 3.6.1.13, 3.6.1.21 | HENFFC_06910 | -
ATP:sulfate adenylyltransferase | ATP + Sulfate <=> PPi + APS | cytosol | 2.7.7.4 | HENFFC_05890 and HENFFC_05885 | -
ATP:adenylylsulfate 3'-phosphotransferase | ATP + APS => ADP + 3-phosphoadenylylsulfate + H+ | cytosol | 2.7.1.25 | HENFFC_05890 or HENFFC_05880 | -
GTP:pyruvate 2-O-phosphotransferase | Pyruvate + GTP => GDP + Phosphoenolpyruvate + H+ | cytosol | 2.7.1.40 | HENFFC_14385 | -
ATP:GTP 3'-diphosphotransferase | ATP + GTP => AMP + 2 H+ + Guanosine 5'-triphosphate,3'-diphosphate | cytosol | 2.7.6.5 | HENFFC_11540 or HENFFC_14080 or HENFFC_14080 | -
ATP diphosphate-lyase (cyclizing; 3',5'-cyclic-AMP-forming) | ATP => PPi + H+ + cAMP | cytosol | 4.6.1.1 | HENFFC_09380 or HENFFC_09380 | -
Adenosine 3',5'-phosphate 5'-nucleotidohydrolase | H2O + cAMP <=> AMP + H+ | cytosol | 3.1.4.17, 3.1.4.53 | HENFFC_00500 | -
GTP phosphohydrolase (vesicle-releasing) | H2O + GTP => Phosphate + GDP + H+ | cytosol | 3.6.1.15, 3.6.1.5, 3.6.5.1 | HENFFC_14745 | -
2'-Deoxyadenosine 5'-monophosphate phosphohydrolase | H2O + dAMP => Phosphate + Deoxyadenosine | cytosol | 3.1.3.5 | HENFFC_14240 | -
GTP diphosphohydrolase (diphosphate-forming) | H2O + GTP => PPi + 2 H+ + GMP | cytosol | 3.6.1.19, 3.6.1.8 | HENFFC_12110 | -
2'-Deoxyguanosine 5'-diphosphate:oxidized-thioredoxin 2'-oxidoreductase | GDP + trdrd => H2O + dGDP + trdox | cytosol | 1.17.4.1 | HENFFC_02080 or HENFFC_07595 or HENFFC_08185 or HENFFC_18345 | -
ATP diphosphohydrolase (diphosphate-forming) | H2O + ATP => PPi + AMP + 2 H+ | cytosol | 3.6.1.8 | HENFFC_12110 | -
ATP:dIDP phosphotransferase | ATP + dIDP <=> ADP + dITP | cytosol | 2.7.4.6 | HENFFC_09795 | -
2'-Deoxyinosine-5'-triphosphate pyrophosphohydrolase | H2O + dITP => PPi + 2 H+ + dIMP | cytosol | 3.6.1.-, 3.6.1.19 | HENFFC_16090 | -
2'-Deoxyadenosine 5'-triphosphate:oxydized-thioredoxin 2'-oxidoreductase | ATP + trdrd => H2O + dATP + trdox | cytosol | 1.17.4.2 | HENFFC_17890 | -
rxn04457 | 5-Hydroxy-2-oxo-4-ureido-2,5-dihydro-1H-imidazole-5-carboxylate => CO2 + (R)-Allantoin | cytosol | - | - | -
ATP hydrolysis | ATP + H2O => ADP + Phosphate + H+ | cytosol | 3.6.1.15, 3.6.1.3, 3.6.1.5 | - | -

Subsystem: Purine metabolism